AGORA2 Salmonella enterica subsp enterica serovar Enteritidis str 607308 9: Starch and sucrose metabolism
Organism: Salmonella enterica subsp enterica serovar Enteritidis str 607308 9
20 reactions and 13 genes.

- Maltose + maltotriose → D-glucose + Maltotetraose in the cytosol. Amylomaltase (maltotriose) (EC 2.4.1.25), encoded by SEEE3089_RS28595.
- H2O + alpha-Methyl-D-glucoside ⇌ D-glucose + methanol in the cytosol. beta-glucosidase (methyl-alpha-D-glucoside) (EC 3.2.1.21), encoded by SEEE3089_RS42700.
- H2O + beta-Methylglucoside ⇌ D-glucose + methanol in the cytosol. beta-glucosidase (EC 3.2.1.21), encoded by SEEE3089_RS42700.
- Maltose + Maltotetraose → D-glucose + maltopentaose in the cytosol. Amylomaltase (maltotetraose) (EC 2.4.1.25), encoded by SEEE3089_RS28595.
- Maltose + maltopentaose → D-glucose + Maltohexaose in the cytosol. Amylomaltase (maltopentaose) (EC 2.4.1.25), encoded by SEEE3089_RS28595.
- Maltose + Maltohexaose → D-glucose + maltoheptaose in the cytosol. Amylomaltase (maltohexaose) (EC 2.4.1.25), encoded by SEEE3089_RS28595.
- maltoheptaose + phosphate ⇌ D-Glucose 1-phosphate + Maltohexaose in the cytosol. Maltodextrin phosphorylase (maltoheptaose) (EC 2.4.1.1), encoded by SEEE3089_RS28600.
- CTP + D-Glucose 1-phosphate + H+ ⇌ CDPglucose + Diphosphate in the cytosol. Glucose-1-phosphate cytidylyltransferase (EC 2.7.7.33), encoded by SEEE3089_RS30190.
- maltopentaose + phosphate ⇌ D-Glucose 1-phosphate + Maltotetraose in the cytosol. Maltodextrin phosphorylase (maltopentaose) (EC 2.4.1.1), encoded by SEEE3089_RS28600.
- Maltohexaose + phosphate ⇌ D-Glucose 1-phosphate + maltopentaose in the cytosol. Maltodextrin phosphorylase (maltohexaose) (EC 2.4.1.1), encoded by SEEE3089_RS28600.
- cellobiose + H2O → 2 D-glucose in the cytosol. 1,4-beta-D-Glucan glucohydrolase (EC 3.2.1.21), encoded by SEEE3089_RS42700.
- ADP alpha-D-glucoside(2-) → ADP + Glycogen + H+ in the cytosol. glycogen synthase (ADPGlc) (EC 2.4.1.21), encoded by SEEE3089_RS28700.
- Glycogen + phosphate → D-Glucose 1-phosphate in the cytosol. glycogen phosphorylase, encoded by SEEE3089_RS28600 or SEEE3089_RS28695.
- H2O + Maltose → 2 D-glucose in the cytosol. Alpha-Glucosidase (EC 3.2.1.20), encoded by SEEE3089_RS45545.
- H2O + Maltose 6-phosphate → D-Glucose 6-phosphate + D-glucose in the cytosol. maltose-6-phosphate hydrolase (EC 3.2.1.122), no gene assigned.
- D-Glucose 6-phosphate + UDPglucose → H+ + alpha,alpha-Trehalose 6-phosphate + UDP in the cytosol. alpha,alpha-trehalose-phosphate synthase (UDP-forming) (EC 2.4.1.15), encoded by SEEE3089_RS39195.
- H2O + alpha,alpha-Trehalose 6-phosphate → D-Glucose 6-phosphate + D-glucose in the cytosol. trehalose-6-phosphate hydrolase (EC 3.2.1.93), encoded by SEEE3089_RS31060.
- H2O + alpha,alpha-Trehalose 6-phosphate → phosphate + Trehalose in the cytosol. trehalose-phosphatase (EC 3.1.3.12), encoded by SEEE3089_RS39200.
- H2O + Trehalose → 2 D-glucose in the cytosol. Alpha, Alpha-Trehalase (EC 3.2.1.28), encoded by SEEE3089_RS38445 or SEEE3089_RS29030.
- Acetyl-CoA + Maltose ⇌ Acetyl-maltose + CoA in the cytosol. maltose O-acetyltransferase (EC 2.3.1.79), encoded by SEEE3089_RS45200.